S1SBMLmodel (Benjamin-Reyes-S/Constraint_Based_Models_statistics-comparison): Lysine degradation (saccharopine pathway)
Organism: Homo sapiens
5 reactions and 4 genes.

reaction | equation | compartment | EC | gene rule | PMID
SACCD3m L-Lysine + 2-Oxoglutarate + NADPH + H+ --> N6-(L-1,3-Dicarboxypropyl)-L-lysine + NADP+ + H2O | H + NADPH + 2-Oxoglutarate + L-Lysine <=> H2O + NADP + N6-(L-1,3-Dicarboxypropyl)-L-lysine | mitochondrion | 1.5.1.8 | AASS | -
r0525 N6-(L-1,3-Dicarboxypropyl)-L-lysine+NAD++H2O-->L-Glutamate+L-2-Aminoadipate6-semialdehyde+NADH+H+ | H2O + NAD + N6-(L-1,3-Dicarboxypropyl)-L-lysine <=> H + NADH + L-Glutamate + L-2-Aminoadipate 6-semialdehyde | mitochondrion | 1.5.1.9 | AASS or SCCPDH | -
AASAD3m L-2-Aminoadipate6-semialdehyde+NAD++H2O-->L-2-Aminoadipate+NADH+H+ | H2O + NAD + L-2-Aminoadipate 6-semialdehyde => 2 H + NADH + L-2-Aminoadipate | mitochondrion | 1.2.1.31 | ALDH7A1 | -
r0450 L-2-Aminoadipate+2-Oxoglutarate-->2-Oxoadipate+L-Glutamate | L-2-Aminoadipate + 2-Oxoglutarate <=> 2-Oxoadipate + L-Glutamate | mitochondrion | 2.6.1.39 | AADAT | -
R03103 MitoCore L-2-Aminoadipate6-semialdehyde+NADP++H2O-->L-2-Aminoadipate+NADPH+H+ | H2O + NADP + L-2-Aminoadipate 6-semialdehyde => 2 H + NADPH + L-2-Aminoadipate | mitochondrion | 1.2.1.31 | ALDH7A1 | -